One subsystem of AGORA2 Enterococcus faecium 2006 70 121, a genome-scale metabolic model of Enterococcus faecium 2006 70 121, version 2.01: 5 reactions and 8 genes.

- L-dopa + H+ → CO2 + Dopamine in the cytosol. 3-Hydroxy-L-Tyrosine Carboxy-Lyase (EC 4.1.1.28), encoded by 1157417.3.1932.peg or 1157417.3.2704.peg.
- NAD+ + Prephenate → 3-(4-hydroxyphenyl)pyruvate + CO2 + NADH in the cytosol. prephenate dehydrogenase (EC 1.3.1.12), encoded by 1157417.3.1844_15.peg.
- 2-Oxoglutarate + L-tyrosine ⇌ 3-(4-hydroxyphenyl)pyruvate + L-glutamate in the cytosol. Tyrosine Transaminase (EC 2.6.1.1, 2.6.1.5, 2.6.1.57, 2.6.1.9), encoded by 1157417.3.115_21.peg or 1157417.3.2423_21.peg or 1157417.3.2510_21.peg or 1157417.3.286_21.peg.
- NADP+ + Prephenate → 3-(4-hydroxyphenyl)pyruvate + CO2 + NADPH in the cytosol. PrephenateNADP+ oxidoreductase(decarboxylating) (EC 1.3.1.13), encoded by SE1_RS12640.
- H+ + L-tyrosine → CO2 + Tyramine in the cytosol. L-Tyrosine Carboxy-Lyase (EC 4.1.1.25, 4.1.1.28), encoded by 1157417.3.1932.peg or 1157417.3.2704.peg.

Genes: 1157417.3.1932.peg, 1157417.3.2704.peg, 1157417.3.1844_15.peg, SE1_RS12640, 1157417.3.115_21.peg, 1157417.3.2423_21.peg, 1157417.3.2510_21.peg, 1157417.3.286_21.peg

Subsystem: Tyrosine metabolism